Histidine metabolism in Pseudomonas aeruginosa 2192
Subsystem of AGORA2 Pseudomonas aeruginosa 2192, a genome-scale metabolic model of Pseudomonas aeruginosa 2192, version 2.01. It holds 20 reactions and 48 genes.
Reactions are grouped by the subsystem they have in other AGORA2 strains.

1. ATP phosphoribosyltransferase, EC 2.4.2.17
   ATP + 5-Phospho-alpha-D-ribose 1-diphosphate → Diphosphate + 1-(5-Phosphoribosyl)-ATP  (cytoplasm)
   Genes: PA2G_RS28715 or WP_003098837.1 or ((PA2G_RS25650 or WP_003116169.1) and unknown gene)

2. phosphoribosyl-ATP pyrophosphatase, EC 3.6.1.31
   Water + 1-(5-Phosphoribosyl)-ATP → proton + Diphosphate + 1-(5-Phosphoribosyl)-AMP  (cytoplasm)
   Genes: (WP_003095888.1 or PA2G_RS25005) and (PA2G_RS25000 or WP_003103458.1)

3. phosphoribosyl-AMP cyclohydrolase, EC 3.5.4.19
   Water + 1-(5-Phosphoribosyl)-AMP → 1-(5-Phosphoribosyl)-5-[(5-phosphoribosylamino)methylideneamino]imidazole-4-carboxamide  (cytoplasm)
   Genes: ((PA2G_RS25000 or WP_003103458.1) and (PA2G_RS25005 or WP_003095888.1)) or PA2G_RS01235

4. 1-(5-phosphoribosyl)-5-[(5-phosphoribosylamino)methylideneamino)imidazole-4-carboxamide isomerase, EC 5.3.1.16
   1-(5-Phosphoribosyl)-5-[(5-phosphoribosylamino)methylideneamino]imidazole-4-carboxamide ⇌ 5-[(5-phospho-1-deoxyribulos-1-ylamino)methylideneamino]-1-(5-phosphoribosyl)imidazole-4-carboxamide  (cytoplasm)
   Genes: PA2G_RS24630

5. Imidazole-glycerol-3-phosphate synthase, EC 2.4.2.-
   L-glutamine + 5-[(5-phospho-1-deoxyribulos-1-ylamino)methylideneamino]-1-(5-phosphoribosyl)imidazole-4-carboxamide → 5-Amino-1-(5-Phospho-D-ribosyl)imidazole-4-carboxamide + D-erythro-1-(Imidazol-4-yl)glycerol 3-phosphate + L-glutamate + proton  (cytoplasm)
   Genes: (PA2G_RS24635 or WP_003106334.1) and PA2G_RS24620

6. imidazoleglycerol-phosphate dehydratase, EC 4.2.1.19
   D-erythro-1-(Imidazol-4-yl)glycerol 3-phosphate → Water + 3-(Imidazol-4-yl)-2-oxopropyl phosphate  (cytoplasm)
   Genes: PA2G_RS22105 or WP_003100955.1

7. Histidinol-phosphate aminotransferase (EC 2.6.1.9)
   2-Oxoglutarate + L-Histidinol phosphate ⇌ L-glutamate + 3-(Imidazol-4-yl)-2-oxopropyl phosphate  (cytoplasm)
   Genes: PA2G_RS28725 and PA2G_RS13215

8. histidinol-phosphatase, EC 3.1.3.15
   Water + L-Histidinol phosphate → L-Histidinol + hydrogenphosphate  (cytoplasm)
   Genes: PA2G_RS20100

9. histidinol dehydrogenase, EC 1.1.1.23
   Water + L-Histidinol + 2 Nicotinamide adenine dinucleotide → 3 proton + L-histidine + 2 Nicotinamide adenine dinucleotide - reduced  (cytoplasm)
   Genes: WP_003094326.1 or PA2G_RS28720

10. Histidase, EC 4.3.1.3
   L-histidine → Ammonium + Urocanate  (cytoplasm)
   Genes: WP_003123633.1 or PA2G_RS24850 or PA2G_RS24875

11. Urocanase, EC 4.2.1.49
   Water + Urocanate → 4-Imidazolone-5-propanoate  (cytoplasm)
   Genes: PA2G_RS24840 or WP_003095958.1

12. Imidazolonepropionase, EC 3.5.2.7
   4-Imidazolone-5-propanoate + Water → N-Formimidoyl-L-glutamate + proton  (cytoplasm)
   Genes: PA2G_RS24880 or WP_004352475.1

13. formimidoylglutamase, EC 3.5.3.8
   N-Formimidoyl-L-glutamate + Water + proton → Formamide + L-glutamate  (cytoplasm)
   Genes: PA2G_RS26085

14. N-Formimino-L-glutamate iminohydrolase, EC 3.5.3.8
   N-Formimidoyl-L-glutamate + Water + proton ⇌ N-Formyl-L-glutamate + Ammonium  (cytoplasm)
   Genes: PA2G_RS24810

15. Nforglu[c] amidohydrolase irreversible
   Water + N-Formyl-L-glutamate → Formate + L-glutamate  (cytoplasm)
   Genes: WP_003095940.1 or PA2G_RS24885

16. N-Formyl-L-aspartate amidohydrolase
   Water + N-Formyl-L-aspartate ⇌ L-aspartate + Formate  (cytoplasm)
   Genes: PA2G_RS25765

17. L-histidinol:NAD+ oxidoreductase
   L-Histidinol + Nicotinamide adenine dinucleotide ⇌ proton + L-Histidinal + Nicotinamide adenine dinucleotide - reduced  (cytoplasm)
   Genes: PA2G_RS28720 or WP_003094326.1 or WP_003094326.1 or PA2G_RS28720

18. L-histidinal:NAD+ oxidoreductase
   Water + L-Histidinal + Nicotinamide adenine dinucleotide → 2 proton + L-histidine + Nicotinamide adenine dinucleotide - reduced  (cytoplasm)
   Genes: WP_003094326.1 or PA2G_RS28720 or WP_003094326.1 or PA2G_RS28720

19. Imidazole Acetaldeyde Dehydrogenase, EC 1.2.1.3
   Water + imidazole-4-acetaldehyde + Nicotinamide adenine dinucleotide → 2 proton + imidazol-4-ylacetate + Nicotinamide adenine dinucleotide - reduced  (cytoplasm)
   Genes: WP_004351623.1 or WP_004351750.1 or WP_003120440.1 or WP_003107137.1 or PA2G_RS18675 or WP_004350406.1 or WP_003112672.1 or PA2G_RS23715 or WP_003160203.1 or PA2G_RS21165 or WP_043884903.1 or WP_003113043.1 or PA2G_RS17815 or PA2G_RS10530

20. iad[c] amidohydrolase, EC 3.5.1.4
   Water + Indole-3-acetamide → indole-3-acetate + Ammonium  (cytoplasm)
   Genes: PA2G_RS16670 or PA2G_RS14265

Genes: PA2G_RS28715, WP_003098837.1, PA2G_RS25650, WP_003116169.1, PA2G_RS26085, WP_003123633.1, PA2G_RS24850, PA2G_RS24875, WP_003094326.1, PA2G_RS28720, PA2G_RS20100, PA2G_RS28725, PA2G_RS13215, PA2G_RS24635, WP_003106334.1, PA2G_RS24620, PA2G_RS22105, WP_003100955.1, WP_004351623.1, WP_004351750.1, WP_003120440.1, WP_003107137.1, PA2G_RS18675, WP_004350406.1, WP_003112672.1, PA2G_RS23715, WP_003160203.1, PA2G_RS21165, WP_043884903.1, WP_003113043.1, PA2G_RS17815, PA2G_RS10530, PA2G_RS16670, PA2G_RS14265, PA2G_RS24880, WP_004352475.1, PA2G_RS25765, PA2G_RS24810, WP_003095940.1, PA2G_RS24885, PA2G_RS25000, WP_003103458.1, PA2G_RS25005, WP_003095888.1, PA2G_RS01235, PA2G_RS24630, PA2G_RS24840, WP_003095958.1